457421.0 (lanl/friendlyNets): Citrate cycle (TCA cycle)
Organism: Clostridiales bacterium 1_7_47FAA
8 reactions and 14 genes.
The model file names no subsystems; reactions are grouped by the subsystem or pathway that their identifiers have in BiGG, VMH, KEGG or MetaCyc, so a group may be only a fragment of its pathway.

1. Pyruvate:carbon-dioxide ligase (ADP-forming) (rxn00250_c0), EC 6.4.1.1
   ATP + Pyruvate + H2CO3 => ADP + Phosphate + Oxaloacetate + H+  (cytosol)
   Genes: EEQ57611.1

2. acetyl-CoA:oxaloacetate C-acetyltransferase (thioester-hydrolysing) (rxn00256_c0), EC 2.3.3.1, 2.3.3.16, 2.3.3.3
   H2O + Acetyl-CoA + Oxaloacetate => CoA + H+ + Citrate  (cytosol)
   Genes: EEQ61908.1 or EEQ56694.1

3. citrate hydro-lyase (cis-aconitate-forming) (rxn00974_c0), EC 4.2.1.3, 4.2.1.4
   Citrate <=> H2O + cis-Aconitate  (cytosol)
   Genes: EEQ56890.1 or EEQ58149.1 or EEQ56695.1

4. isocitrate hydro-lyase (cis-aconitate-forming) (rxn01388_c0), EC 4.2.1.3
   Isocitrate <=> cis-Aconitate + H2O  (cytosol)
   Genes: EEQ56890.1 or EEQ58149.1 or EEQ56695.1

5. (S)-malate hydro-lyase (fumarate-forming) (rxn00799_c0), EC 4.2.1.2
   L-Malate <=> H2O + Fumarate  (cytosol)
   Genes: EEQ60377.1 or EEQ60378.1

6. Isocitrate:NADP+ oxidoreductase (decarboxylating) (rxn01387_c0), EC 1.1.1.42
   NADP + Isocitrate <=> NADPH + H+ + Oxalosuccinate  (cytosol)
   Genes: EEQ56810.1

7. oxalosuccinate carboxy-lyase (2-oxoglutarate-forming) (rxn00199_c0), EC 1.1.1.42, 4.1.1.-
   Oxalosuccinate + H+ => 2-Oxoglutarate + CO2  (cytosol)
   Genes: EEQ56810.1

8. 2-oxoglutarate:ferredoxin oxidoreductase (decarboxylating) (rxn14048_c0), EC 1.2.7.3
   CoA + 2-Oxoglutarate + 2 Oxidizedferredoxin => CO2 + H+ + Succinyl-CoA + 2 Reducedferredoxin  (cytosol)
   Genes: EEQ57133.1 or EEQ59768.1 or EEQ57135.1 or EEQ57134.1 or EEQ59769.1

Genes: EEQ56810.1, EEQ57611.1, EEQ60377.1, EEQ60378.1, EEQ56890.1, EEQ58149.1, EEQ56695.1, EEQ61908.1, EEQ56694.1, EEQ57133.1, EEQ59768.1, EEQ57135.1, EEQ57134.1, EEQ59769.1